One subsystem of Brevundimonas-naejangsanensis (paromita98/RECONSTRUCTION-OF-GENOME-SCALE-METABOLIC-MODEL), a genome-scale metabolic model of Brevundimonas naejangsanensis: 6 reactions and 2 genes.

1. ATP:shikimate 3-phosphotransferase, EC 2.7.1.71
   ATP + Shikimate -> H+ + ADP + 3-phosphoshikimate  (cytosol)

2. Phosphoenolpyruvate:3-phosphoshikimate 5-O-(1-carboxyvinyl)-transferase, EC 2.5.1.19
   Phosphoenolpyruvate + 3-phosphoshikimate <-> Phosphate + 5-O--1-Carboxyvinyl-3-phosphoshikimate  (cytosol)
   Genes: NZ_CP032707_1_1670791_1672074

3. 5-O-(1-Carboxyvinyl)-3-phosphoshikimate phosphate-lyase (chorismate-forming), EC 4.2.3.5, 4.6.1.4
   5-O--1-Carboxyvinyl-3-phosphoshikimate -> Phosphate + Chorismate  (cytosol)
   Genes: NZ_CP032707_1_2542423_2541341

4. Shikimate:NADP+ 3-oxidoreductase, EC 1.1.1.25
   NADP + Shikimate <-> H+ + NADPH + 3-Dehydroshikimate  (cytosol)

5. Shikimate:NADP+ 5-oxidoreductase, EC 1.1.1.25
   NADP + Shikimate <-> H+ + NADPH + 5-Dehydroshikimate  (cytosol)

6. 3-Dehydroquinate hydro-lyase, EC 4.2.1.10
   5-Dehydroquinate -> H2O + 3-Dehydroshikimate  (cytosol)

Genes: NZ_CP032707_1_2542423_2541341, NZ_CP032707_1_1670791_1672074

Subsystem: chorismate biosynthesis from 3-dehydroquinate